BOIMMG (TAG) in an organism or community that the file does not name (part 1 of 4)
Subsystem of model_lipids_cyano_yo (Apolinario8/UC_projeto), a genome-scale metabolic model of an organism or community that the file does not name. It holds 279 reactions.

- 1-hexadecanoyl-2-(9Z,12Z-octadecadienoyl)-sn-glycero-3-phosphoethanolamine + CoA ⇌ 1-hexadecanoyl-sn-glycero-3-phosphoethanolamine + Linoleoyl-CoA in the cytop. 1-hexadecanoyl-2-(9Z,12Z-octadecadienoyl)-sn-glycero-3-phosphoethanolamine + CoA => Linoleoyl-CoA + 1-hexadecanoyl-sn-glycero-3-phosphoethanolamine (EC 2.3.1.23), no gene assigned.
- 1-hexadecanoyl-2-(9Z,12Z,15Z-octadecatrienoyl)-sn-glycero-3-phosphoethanolamine + CoA ⇌ 1-hexadecanoyl-sn-glycero-3-phosphoethanolamine + (9Z,12Z,15Z)-Octadecatrienoyl-CoA in the cytop. CoA + 1-hexadecanoyl-2-(9Z,12Z,15Z-octadecatrienoyl)-sn-glycero-3-phosphoethanolamine => (9Z,12Z,15Z)-Octadecatrienoyl-CoA + 1-hexadecanoyl-sn-glycero-3-phosphoethanolamine (EC 2.3.1.23), no gene assigned.
- 1-hexadecanoyl-2-tetradecanoyl-sn-glycero-3-phosphoethanolamine + CoA ⇌ 1-hexadecanoyl-sn-glycero-3-phosphoethanolamine + Tetradecanoyl-CoA in the cytop. CoA + 1-hexadecanoyl-2-tetradecanoyl-sn-glycero-3-phosphoethanolamine => Tetradecanoyl-CoA + 1-hexadecanoyl-sn-glycero-3-phosphoethanolamine (EC 2.3.1.23), no gene assigned.
- CoA + 1-hexadecanoyl-2-(9Z-octadecenoyl)-sn-glycero-3-phosphoethanolamine ⇌ 1-hexadecanoyl-sn-glycero-3-phosphoethanolamine + Oleoyl-CoA in the cytop. 1-hexadecanoyl-2-(9Z-octadecenoyl)-sn-glycero-3-phosphoethanolamine + CoA => Oleoyl-CoA + 1-hexadecanoyl-sn-glycero-3-phosphoethanolamine (EC 2.3.1.23), no gene assigned.
- 1-eicosanoyl-2-(9Z-octadecenoyl)-sn-glycerol + Oleoyl-CoA → 1,2-di-(9Z-octadecenoyl)-3-eicosanoyl-sn-glycerol + CoA in the cytop. 1,2-Diacyl-sn-glycerol + Acyl-CoA => CoA + Triacylglycerol (EC 2.3.1.20), no gene assigned.
- H2O + 1,2-di-(9Z-octadecenoyl)-3-eicosanoyl-sn-glycerol → Icosanoic acid + H+ + 1,2-di-(9Z-octadecenoyl)-sn-glycerol in the cytop. 1,2-di-(9Z-octadecenoyl)-3-eicosanoyl-sn-glycerol (lip) + H2O (cytop) => H+ (cytop) + Icosanoic acid (cytop) + 1,2-di-(9Z-octadecenoyl)-sn-glycerol (lip) (EC 3.1.1.3), no gene assigned.
- 1,2-di-(6Z,9Z,12Z-octadecatrienoyl)-sn-glycero-3-phospho-(1'-sn-glycerol) + 1,2-di-(9Z-octadecenoyl)-sn-glycerol → 1-(6Z,9Z,12Z-octadecatrienoyl)-sn-glycero-3-phospho-(1'-sn-glycerol) + 1,2-di-(9Z-octadecenoyl)-3-(6Z,9Z,12Z-octadecatrienoyl)-sn-glycerol in the cytop. 1,2-di-(6Z,9Z,12Z-octadecatrienoyl)-sn-glycero-3-phospho-(1'-sn-glycerol) + 1,2-di-(9Z-octadecenoyl)-sn-glycerol => 1,2-di-(9Z-octadecenoyl)-3-(6Z,9Z,12Z-octadecatrienoyl)-sn-glycerol + 1-(6Z,9Z,12Z-octadecatrienoyl)-sn-glycero-3-phospho-(1'-sn-glycerol) (EC 2.3.1.158), no gene assigned.
- 1,2-di-(6Z,9Z,12Z-octadecatrienoyl)-sn-glycero-3-phospho-(1'-sn-glycerol) + CoA ⇌ 1-(6Z,9Z,12Z-octadecatrienoyl)-sn-glycero-3-phospho-(1'-sn-glycerol) + gamma-Linolenoyl-CoA in the cytop. 1,2-di-(6Z,9Z,12Z-octadecatrienoyl)-sn-glycero-3-phospho-(1'-sn-glycerol) + CoA <=> 1-(6Z,9Z,12Z-octadecatrienoyl)-sn-glycero-3-phospho-(1'-sn-glycerol) + gamma-Linolenoyl-CoA (EC 2.3.1.23), no gene assigned.
- gamma-Linolenoyl-CoA + 2-(6Z,9Z,12Z-octadecatrienoyl)-sn-glycero-3-phosphocholine → 1,2-di-(6Z,9Z,12Z-octadecatrienoyl)-sn-glycero-3-phosphocholine + CoA in the cytop. 2-(6Z,9Z,12Z-octadecatrienoyl)-sn-glycero-3-phosphocholine + gamma-Linolenoyl-CoA => 1,2-di-(6Z,9Z,12Z-octadecatrienoyl)-sn-glycero-3-phosphocholine + CoA (EC 2.3.1.22), no gene assigned.
- 1,2-di-(6Z,9Z,12Z-octadecatrienoyl)-sn-glycero-3-phosphocholine + 1,2-di-(9Z-octadecenoyl)-sn-glycerol → 1-(6Z,9Z,12Z-octadecatrienoyl)-sn-glycero-3-phosphocholine + 1,2-di-(9Z-octadecenoyl)-3-(6Z,9Z,12Z-octadecatrienoyl)-sn-glycerol in the cytop. 1,2-di-(6Z,9Z,12Z-octadecatrienoyl)-sn-glycero-3-phosphocholine + 1,2-di-(9Z-octadecenoyl)-sn-glycerol => 1,2-di-(9Z-octadecenoyl)-3-(6Z,9Z,12Z-octadecatrienoyl)-sn-glycerol + 1-(6Z,9Z,12Z-octadecatrienoyl)-sn-glycero-3-phosphocholine (EC 2.3.1.158), no gene assigned.
- 1,2-di-(6Z,9Z,12Z-octadecatrienoyl)-sn-glycero-3-phosphocholine + CoA ⇌ 1-(6Z,9Z,12Z-octadecatrienoyl)-sn-glycero-3-phosphocholine + gamma-Linolenoyl-CoA in the cytop. 1,2-di-(6Z,9Z,12Z-octadecatrienoyl)-sn-glycero-3-phosphocholine + CoA => 1-(6Z,9Z,12Z-octadecatrienoyl)-sn-glycero-3-phosphocholine + gamma-Linolenoyl-CoA (EC 2.3.1.23), no gene assigned.
- gamma-Linolenoyl-CoA + 1,2-di-(9Z-octadecenoyl)-sn-glycerol → CoA + 1,2-di-(9Z-octadecenoyl)-3-(6Z,9Z,12Z-octadecatrienoyl)-sn-glycerol in the cytop. 1,2-Diacyl-sn-glycerol + Acyl-CoA => CoA + Triacylglycerol (EC 2.3.1.20), no gene assigned.
- H2O + 1,2-di-(9Z-octadecenoyl)-3-(6Z,9Z,12Z-octadecatrienoyl)-sn-glycerol → (6Z,9Z,12Z)-Octadecatrienoic acid + H+ + 1,2-di-(9Z-octadecenoyl)-sn-glycerol in the cytop. 1,2-di-(9Z-octadecenoyl)-3-(6Z,9Z,12Z-octadecatrienoyl)-sn-glycerol (lip) + H2O (cytop) => H+ (cytop) + (6Z,9Z,12Z)-Octadecatrienoic acid (cytop) + 1,2-di-(9Z-octadecenoyl)-sn-glycerol (lip) (EC 3.1.1.3), no gene assigned.
- 1,2-di-(9Z-octadecenoyl)-sn-glycero-3-phosphocholine + 1,2-di-(9Z-octadecenoyl)-sn-glycerol → 1-(9Z-octadecenoyl)-sn-glycero-3-phosphocholine + 1,2,3-tri-(9Z-octadecenoyl)-sn-glycerol in the cytop. 1,2-di-(9Z-octadecenoyl)-sn-glycerol + 1,2-di-(9Z-octadecenoyl)-sn-glycero-3-phosphocholine => 1,2,3-tri-(9Z-octadecenoyl)-sn-glycerol + 1-(9Z-octadecenoyl)-sn-glycero-3-phosphocholine (EC 2.3.1.158), no gene assigned.
- H2O + 1,2,3-tri-(9Z-octadecenoyl)-sn-glycerol → (9Z)-Octadecenoic acid + H+ + 1,2-di-(9Z-octadecenoyl)-sn-glycerol in the cytop. 1,2,3-tri-(9Z-octadecenoyl)-sn-glycerol (lip) + H2O (cytop) => H+ (cytop) + (9Z)-Octadecenoic acid (cytop) + 1,2-di-(9Z-octadecenoyl)-sn-glycerol (lip) (EC 3.1.1.3), no gene assigned.
- Stearoyl-CoA + 1,2-di-(9Z-octadecenoyl)-sn-glycerol → 1,2-di-(9Z-octadecenoyl)-3-octadecanoyl-sn-glycerol + CoA in the cytop. Stearoyl-CoA + 1,2-di-(9Z-octadecenoyl)-sn-glycerol => 1,2-di-(9Z-octadecenoyl)-3-octadecanoyl-sn-glycerol + CoA (EC 2.3.1.20), no gene assigned.
- H2O + 1,2-di-(9Z-octadecenoyl)-3-octadecanoyl-sn-glycerol → Octadecanoic acid + H+ + 1,2-di-(9Z-octadecenoyl)-sn-glycerol in the cytop. H2O (cytop) + 1,2-di-(9Z-octadecenoyl)-3-octadecanoyl-sn-glycerol (lip) => H+ (cytop) + Octadecanoic acid (cytop) + 1,2-di-(9Z-octadecenoyl)-sn-glycerol (lip) (EC 3.1.1.3), no gene assigned.
- H2O + 1,2-di-(9Z-octadecenoyl)-sn-glycerol → 1-(9Z-octadecenoyl)-sn-glycerol + (9Z)-Octadecenoic acid + H+ in the cytop. H2O (cytop) + 1,2-di-(9Z-octadecenoyl)-sn-glycerol (lip) => H+ (cytop) + (9Z)-Octadecenoic acid (cytop) + 1-(9Z-octadecenoyl)-sn-glycerol (lip) (EC 3.1.1.3), no gene assigned.
- 1,2-dihexadecanoyl-sn-glycero-3-phosphocholine + 1,2-di-(9Z-octadecenoyl)-sn-glycerol → 1,2-di-(9Z-octadecenoyl)-3-hexadecanoyl-sn-glycerol + 1-hexadecanoyl-sn-glycero-3-phosphocholine in the cytop. 1,2-di-(9Z-octadecenoyl)-sn-glycerol + 1,2-dihexadecanoyl-sn-glycero-3-phosphocholine => 1-hexadecanoyl-sn-glycero-3-phosphocholine + 1,2-di-(9Z-octadecenoyl)-3-hexadecanoyl-sn-glycerol (EC 2.3.1.158), no gene assigned.
- CoA + 1-hexadecanoyl-2-tetradecanoyl-sn-glycero-3-phosphocholine ⇌ 1-hexadecanoyl-sn-glycero-3-phosphocholine + Tetradecanoyl-CoA in the cytop. 1-hexadecanoyl-2-tetradecanoyl-sn-glycero-3-phosphocholine + CoA => 1-hexadecanoyl-sn-glycero-3-phosphocholine + Tetradecanoyl-CoA (EC 2.3.1.23), no gene assigned.
- 1-hexadecanoyl-2-(9Z-octadecenoyl)-sn-glycero-3-phosphocholine + CoA ⇌ 1-hexadecanoyl-sn-glycero-3-phosphocholine + Oleoyl-CoA in the cytop. CoA + 1-hexadecanoyl-2-(9Z-octadecenoyl)-sn-glycero-3-phosphocholine => 1-hexadecanoyl-sn-glycero-3-phosphocholine + Oleoyl-CoA (EC 2.3.1.23), no gene assigned.
- CoA + 1-hexadecanoyl-2-(9Z,12Z,15Z-octadecatrienoyl)-sn-glycero-3-phosphocholine ⇌ 1-hexadecanoyl-sn-glycero-3-phosphocholine + (9Z,12Z,15Z)-Octadecatrienoyl-CoA in the cytop. CoA + 1-hexadecanoyl-2-(9Z,12Z,15Z-octadecatrienoyl)-sn-glycero-3-phosphocholine => 1-hexadecanoyl-sn-glycero-3-phosphocholine + (9Z,12Z,15Z)-Octadecatrienoyl-CoA (EC 2.3.1.23), no gene assigned.
- CoA + 1,2-dihexadecanoyl-sn-glycero-3-phosphocholine ⇌ 1-hexadecanoyl-sn-glycero-3-phosphocholine + Palmitoyl-CoA in the cytop. CoA + 1,2-dihexadecanoyl-sn-glycero-3-phosphocholine => 1-hexadecanoyl-sn-glycero-3-phosphocholine + Palmitoyl-CoA (EC 2.3.1.23), no gene assigned.
- CoA + 1-hexadecanoyl-2-(9Z,12Z-octadecadienoyl)-sn-glycero-3-phosphocholine ⇌ 1-hexadecanoyl-sn-glycero-3-phosphocholine + Linoleoyl-CoA in the cytop. CoA + 1-hexadecanoyl-2-(9Z,12Z-octadecadienoyl)-sn-glycero-3-phosphocholine => 1-hexadecanoyl-sn-glycero-3-phosphocholine + Linoleoyl-CoA (EC 2.3.1.23), no gene assigned.
- 2-(9Z,12Z-octadecadienoyl)-sn-glycero-3-phosphocholine + Linoleoyl-CoA → CoA + 1,2-di-(9Z,12Z-octadecadienoyl)-sn-glycero-3-phosphocholine in the cytop. 2-(9Z,12Z-octadecadienoyl)-sn-glycero-3-phosphocholine + Linoleoyl-CoA => CoA + 1,2-di-(9Z,12Z-octadecadienoyl)-sn-glycero-3-phosphocholine (EC 2.3.1.22), no gene assigned.
- 1,2-di-(9Z,12Z-octadecadienoyl)-sn-glycero-3-phosphocholine + 1-(9Z,12Z-octadecadienoyl)-2-(4Z,7Z,10Z,13Z-hexadecatetraenoyl)-sn-glycerol → 1-(9Z,12Z-octadecadienoyl)-sn-glycero-3-phosphocholine + 1-(9Z,12Z-octadecadienoyl)-2-(4Z,7Z,10Z,13Z-hexadecatetraenoyl)-3-(9Z,12Z-octadecadienoyl)-sn-glycerol in the cytop. 1-(9Z,12Z-octadecadienoyl)-2-(4Z,7Z,10Z,13Z-hexadecatetraenoyl)-sn-glycerol + 1,2-di-(9Z,12Z-octadecadienoyl)-sn-glycero-3-phosphocholine => 1-(9Z,12Z-octadecadienoyl)-sn-glycero-3-phosphocholine + 1-(9Z,12Z-octadecadienoyl)-2-(4Z,7Z,10Z,13Z-hexadecatetraenoyl)-3-(9Z,12Z-octadecadienoyl)-sn-glycerol (EC 2.3.1.158), no gene assigned.
- CoA + 1,2-di-(9Z,12Z-octadecadienoyl)-sn-glycero-3-phosphocholine ⇌ 1-(9Z,12Z-octadecadienoyl)-sn-glycero-3-phosphocholine + Linoleoyl-CoA in the cytop. CoA + 1,2-di-(9Z,12Z-octadecadienoyl)-sn-glycero-3-phosphocholine => 1-(9Z,12Z-octadecadienoyl)-sn-glycero-3-phosphocholine + Linoleoyl-CoA (EC 2.3.1.23), no gene assigned.
- 1-(9Z,12Z-octadecadienoyl)-2-(6Z,9Z,12Z-octadecatrienoyl)-sn-glycero-3-phosphocholine + CoA ⇌ 1-(9Z,12Z-octadecadienoyl)-sn-glycero-3-phosphocholine + gamma-Linolenoyl-CoA in the cytop. 1-(9Z,12Z-octadecadienoyl)-2-(6Z,9Z,12Z-octadecatrienoyl)-sn-glycero-3-phosphocholine + CoA => 1-(9Z,12Z-octadecadienoyl)-sn-glycero-3-phosphocholine + gamma-Linolenoyl-CoA (EC 2.3.1.23), no gene assigned.
- 1-(9Z,12Z-octadecadienoyl)-2-(9Z,12Z,15Z-octadecatrienoyl)-sn-glycero-3-phosphocholine + CoA ⇌ 1-(9Z,12Z-octadecadienoyl)-sn-glycero-3-phosphocholine + (9Z,12Z,15Z)-Octadecatrienoyl-CoA in the cytop. 1-(9Z,12Z-octadecadienoyl)-2-(9Z,12Z,15Z-octadecatrienoyl)-sn-glycero-3-phosphocholine + CoA => 1-(9Z,12Z-octadecadienoyl)-sn-glycero-3-phosphocholine + (9Z,12Z,15Z)-Octadecatrienoyl-CoA (EC 2.3.1.23), no gene assigned.
- CoA + 1-tetradecanoyl-2-(9Z,12Z,15Z-octadecatrienoyl)-sn-glycero-3-phosphocholine ⇌ 1-tetradecanoyl-sn-glycero-3-phosphocholine + (9Z,12Z,15Z)-Octadecatrienoyl-CoA in the cytop. 1-tetradecanoyl-2-(9Z,12Z,15Z-octadecatrienoyl)-sn-glycero-3-phosphocholine + CoA => 1-tetradecanoyl-sn-glycero-3-phosphocholine + (9Z,12Z,15Z)-Octadecatrienoyl-CoA (EC 2.3.1.23), no gene assigned.
- CoA + 1,2-di-(9Z,12Z,15Z-octadecatrienoyl)-sn-glycero-3-phospho-1D-myo-inositol ⇌ 1-(9Z,12Z,15Z-octadecatrienoyl)-sn-glycero-3-phospho-1D-myo-inositol + (9Z,12Z,15Z)-Octadecatrienoyl-CoA in the cytop. 1,2-di-(9Z,12Z,15Z-octadecatrienoyl)-sn-glycero-3-phospho-1D-myo-inositol + CoA => (9Z,12Z,15Z)-Octadecatrienoyl-CoA + 1-(9Z,12Z,15Z-octadecatrienoyl)-sn-glycero-3-phospho-1D-myo-inositol (EC 2.3.1.23), no gene assigned.
- 1-(9Z,12Z,15Z-octadecatrienoyl)-2-(9Z-octadecenoyl)-sn-glycero-3-phospho-1D-myo-inositol + CoA ⇌ 1-(9Z,12Z,15Z-octadecatrienoyl)-sn-glycero-3-phospho-1D-myo-inositol + Oleoyl-CoA in the cytop. 1-(9Z,12Z,15Z-octadecatrienoyl)-2-(9Z-octadecenoyl)-sn-glycero-3-phospho-1D-myo-inositol + CoA => 1-(9Z,12Z,15Z-octadecatrienoyl)-sn-glycero-3-phospho-1D-myo-inositol + Oleoyl-CoA (EC 2.3.1.23), no gene assigned.
- 2-(6Z,9Z,12Z-octadecatrienoyl)-sn-glycero-3-phosphocholine + Oleoyl-CoA → 1-(9Z-octadecenoyl)-2-(6Z,9Z,12Z-octadecatrienoyl)-sn-glycero-3-phosphocholine + CoA in the cytop. 2-(6Z,9Z,12Z-octadecatrienoyl)-sn-glycero-3-phosphocholine + Oleoyl-CoA => 1-(9Z-octadecenoyl)-2-(6Z,9Z,12Z-octadecatrienoyl)-sn-glycero-3-phosphocholine + CoA (EC 2.3.1.22), no gene assigned.
- 1-(9Z-octadecenoyl)-2-(6Z,9Z,12Z-octadecatrienoyl)-sn-glycero-3-phosphocholine + 1-hexadecanoyl-2-(9Z-octadecenoyl)-sn-glycerol → 1-(9Z-octadecenoyl)-sn-glycero-3-phosphocholine + 1-hexadecanoyl-2-(9Z-octadecenoyl)-3-(6Z,9Z,12Z-octadecatrienoyl)-sn-glycerol in the cytop. 1-(9Z-octadecenoyl)-2-(6Z,9Z,12Z-octadecatrienoyl)-sn-glycero-3-phosphocholine + 1-hexadecanoyl-2-(9Z-octadecenoyl)-sn-glycerol => 1-hexadecanoyl-2-(9Z-octadecenoyl)-3-(6Z,9Z,12Z-octadecatrienoyl)-sn-glycerol + 1-(9Z-octadecenoyl)-sn-glycero-3-phosphocholine (EC 2.3.1.158), no gene assigned.
- H2O + 1-hexadecanoyl-2-(9Z-octadecenoyl)-3-(6Z,9Z,12Z-octadecatrienoyl)-sn-glycerol → (6Z,9Z,12Z)-Octadecatrienoic acid + 1-hexadecanoyl-2-(9Z-octadecenoyl)-sn-glycerol + H+ in the cytop. 1-hexadecanoyl-2-(9Z-octadecenoyl)-3-(6Z,9Z,12Z-octadecatrienoyl)-sn-glycerol (lip) + H2O (cytop) => H+ (cytop) + (6Z,9Z,12Z)-Octadecatrienoic acid (cytop) + 1-hexadecanoyl-2-(9Z-octadecenoyl)-sn-glycerol (lip) (EC 3.1.1.3), no gene assigned.
- 1-tetradecanoyl-2-octadecanoyl-sn-glycero-3-phosphoethanolamine + 1-hexadecanoyl-2-(9Z-octadecenoyl)-sn-glycerol → 1-tetradecanoyl-sn-glycero-3-phosphoethanolamine + 1-hexadecanoyl-2-(9Z-octadecenoyl)-3-octadecanoyl-sn-glycerol in the cytop. 1-hexadecanoyl-2-(9Z-octadecenoyl)-sn-glycerol + 1-tetradecanoyl-2-octadecanoyl-sn-glycero-3-phosphoethanolamine => 1-tetradecanoyl-sn-glycero-3-phosphoethanolamine + 1-hexadecanoyl-2-(9Z-octadecenoyl)-3-octadecanoyl-sn-glycerol (EC 2.3.1.158), no gene assigned.
- 1,2-ditetradecanoyl-sn-glycero-3-phosphoethanolamine + CoA ⇌ Tetradecanoyl-CoA + 1-tetradecanoyl-sn-glycero-3-phosphoethanolamine in the cytop. CoA + 1,2-ditetradecanoyl-sn-glycero-3-phosphoethanolamine <=> 1-tetradecanoyl-sn-glycero-3-phosphoethanolamine + Tetradecanoyl-CoA (EC 2.3.1.23), no gene assigned.
- 1-(9Z-octadecenoyl)-2-tetradecanoyl-sn-glycero-3-phospho-1D-myo-inositol + CoA ⇌ 1-(9Z-octadecenoyl)-sn-glycero-3-phospho-1D-myo-inositol + Tetradecanoyl-CoA in the cytop. 1-(9Z-octadecenoyl)-2-tetradecanoyl-sn-glycero-3-phospho-1D-myo-inositol + CoA => 1-(9Z-octadecenoyl)-sn-glycero-3-phospho-1D-myo-inositol + Tetradecanoyl-CoA (EC 2.3.1.23), no gene assigned.
- 1-(9Z-octadecenoyl)-2-(9Z-hexadecenoyl)-sn-glycero-3-phospho-1D-myo-inositol + CoA ⇌ 1-(9Z-octadecenoyl)-sn-glycero-3-phospho-1D-myo-inositol + Palmitoleoyl-CoA in the cytop. 1-(9Z-octadecenoyl)-2-(9Z-hexadecenoyl)-sn-glycero-3-phospho-1D-myo-inositol + CoA => 1-(9Z-octadecenoyl)-sn-glycero-3-phospho-1D-myo-inositol + Palmitoleoyl-CoA (EC 2.3.1.23), no gene assigned.
- 2-(9Z-hexadecenoyl)-sn-glycero-3-phospho-(1'-sn-glycerol) + Palmitoleoyl-CoA → 1,2-di-(9Z-hexadecenoyl)-sn-glycero-3-phospho-(1'-sn-glycerol) + CoA in the cytop. 2-(9Z-hexadecenoyl)-sn-glycero-3-phospho-(1'-sn-glycerol) + Palmitoleoyl-CoA => CoA + 1,2-di-(9Z-hexadecenoyl)-sn-glycero-3-phospho-(1'-sn-glycerol) (EC 2.3.1.22), no gene assigned.
- 1,2-di-(9Z-hexadecenoyl)-sn-glycero-3-phospho-(1'-sn-glycerol) + 1,2-di-(9Z-hexadecenoyl)-sn-glycerol → 1-(9Z-hexadecenoyl)-sn-glycero-3-phospho-(1'-sn-glycerol) + 1,2,3-tri-(9Z-hexadecenoyl)-sn-glycerol in the cytop. 1,2-di-(9Z-hexadecenoyl)-sn-glycerol + 1,2-di-(9Z-hexadecenoyl)-sn-glycero-3-phospho-(1'-sn-glycerol) => 1,2,3-tri-(9Z-hexadecenoyl)-sn-glycerol + 1-(9Z-hexadecenoyl)-sn-glycero-3-phospho-(1'-sn-glycerol) (EC 2.3.1.158), no gene assigned.
- 1,2-di-(9Z-hexadecenoyl)-sn-glycero-3-phospho-(1'-sn-glycerol) + CoA ⇌ 1-(9Z-hexadecenoyl)-sn-glycero-3-phospho-(1'-sn-glycerol) + Palmitoleoyl-CoA in the cytop. CoA + 1,2-di-(9Z-hexadecenoyl)-sn-glycero-3-phospho-(1'-sn-glycerol) => 1-(9Z-hexadecenoyl)-sn-glycero-3-phospho-(1'-sn-glycerol) + Palmitoleoyl-CoA (EC 2.3.1.23), no gene assigned.
- Palmitoleoyl-CoA + 1-(9Z,12Z,15Z-octadecatrienoyl)-2-(9Z-hexadecenoyl)-sn-glycerol → 1-(9Z,12Z,15Z-octadecatrienoyl)-2,3-di-(9Z-hexadecenoyl)-sn-glycerol + CoA in the cytop. Palmitoleoyl-CoA + 1-(9Z,12Z,15Z-octadecatrienoyl)-2-(9Z-hexadecenoyl)-sn-glycerol => 1-(9Z,12Z,15Z-octadecatrienoyl)-2,3-di-(9Z-hexadecenoyl)-sn-glycerol + CoA, no gene assigned.
- H2O + 1-(9Z,12Z,15Z-octadecatrienoyl)-2,3-di-(9Z-hexadecenoyl)-sn-glycerol → (9Z)-Hexadecenoic acid + H+ + 1-(9Z,12Z,15Z-octadecatrienoyl)-2-(9Z-hexadecenoyl)-sn-glycerol in the cytop. 1-(9Z,12Z,15Z-octadecatrienoyl)-2,3-di-(9Z-hexadecenoyl)-sn-glycerol (lip) + H2O (cytop) => H+ (cytop) + (9Z)-Hexadecenoic acid (cytop) + 1-(9Z,12Z,15Z-octadecatrienoyl)-2-(9Z-hexadecenoyl)-sn-glycerol (lip) (EC 3.1.1.3), no gene assigned.
- 1-(9Z,12Z,15Z-octadecatrienoyl)-2-(9Z-hexadecenoyl)-sn-glycerol ⇌ 1-(9Z-hexadecenoyl)-2-(9Z,12Z,15Z-octadecatrienoyl)-sn-glycerol in the cytop. 1,2-Diacyl-sn-glycerol (cytop) <=> 1,2-Diacyl-sn-glycerol (nucl), no gene assigned.
- 2-(9Z,12Z,15Z-octadecatrienoyl)-sn-glycero-3-phosphocholine + Palmitoleoyl-CoA → 1-(9Z-hexadecenoyl)-2-(9Z,12Z,15Z-octadecatrienoyl)-sn-glycero-3-phosphocholine + CoA in the cytop. 2-(9Z,12Z,15Z-octadecatrienoyl)-sn-glycero-3-phosphocholine + Palmitoleoyl-CoA => CoA + 1-(9Z-hexadecenoyl)-2-(9Z,12Z,15Z-octadecatrienoyl)-sn-glycero-3-phosphocholine (EC 2.3.1.22), no gene assigned.
- 1-(9Z-hexadecenoyl)-2-(9Z,12Z,15Z-octadecatrienoyl)-sn-glycero-3-phosphocholine + CoA ⇌ 1-(9Z-hexadecenoyl)-sn-glycero-3-phosphocholine + (9Z,12Z,15Z)-Octadecatrienoyl-CoA in the cytop. CoA + 1-(9Z-hexadecenoyl)-2-(9Z,12Z,15Z-octadecatrienoyl)-sn-glycero-3-phosphocholine => (9Z,12Z,15Z)-Octadecatrienoyl-CoA + 1-(9Z-hexadecenoyl)-sn-glycero-3-phosphocholine (EC 2.3.1.23), no gene assigned.
- 2-(9Z-hexadecenoyl)-sn-glycero-3-phosphocholine + (9Z,12Z,15Z)-Octadecatrienoyl-CoA → 1-(9Z,12Z,15Z-octadecatrienoyl)-2-(9Z-hexadecenoyl)-sn-glycero-3-phosphocholine + CoA in the cytop. (9Z,12Z,15Z)-Octadecatrienoyl-CoA + 2-(9Z-hexadecenoyl)-sn-glycero-3-phosphocholine => 1-(9Z,12Z,15Z-octadecatrienoyl)-2-(9Z-hexadecenoyl)-sn-glycero-3-phosphocholine + CoA (EC 2.3.1.22), no gene assigned.
- 1-(9Z,12Z,15Z-octadecatrienoyl)-2-(9Z-hexadecenoyl)-sn-glycero-3-phosphocholine + 1,2-di-(9Z-hexadecenoyl)-sn-glycerol → 1-(9Z,12Z,15Z-octadecatrienoyl)-sn-glycero-3-phosphocholine + 1,2,3-tri-(9Z-hexadecenoyl)-sn-glycerol in the cytop. 1-(9Z,12Z,15Z-octadecatrienoyl)-2-(9Z-hexadecenoyl)-sn-glycero-3-phosphocholine + 1,2-di-(9Z-hexadecenoyl)-sn-glycerol => 1-(9Z,12Z,15Z-octadecatrienoyl)-sn-glycero-3-phosphocholine + 1,2,3-tri-(9Z-hexadecenoyl)-sn-glycerol (EC 2.3.1.158), no gene assigned.
- H2O + 1,2,3-tri-(9Z-hexadecenoyl)-sn-glycerol → (9Z)-Hexadecenoic acid + H+ + 1,2-di-(9Z-hexadecenoyl)-sn-glycerol in the cytop. 1,2,3-tri-(9Z-hexadecenoyl)-sn-glycerol (lip) + H2O (cytop) => H+ (cytop) + (9Z)-Hexadecenoic acid (cytop) + 1,2-di-(9Z-hexadecenoyl)-sn-glycerol (lip) (EC 3.1.1.3), no gene assigned.
- 1-(9Z-octadecenoyl)-2-(9Z-hexadecenoyl)-sn-glycero-3-phospho-1D-myo-inositol + 1,2-di-(9Z-hexadecenoyl)-sn-glycerol → 1-(9Z-octadecenoyl)-sn-glycero-3-phospho-1D-myo-inositol + 1,2,3-tri-(9Z-hexadecenoyl)-sn-glycerol in the cytop. 1-(9Z-octadecenoyl)-2-(9Z-hexadecenoyl)-sn-glycero-3-phospho-1D-myo-inositol + 1,2-di-(9Z-hexadecenoyl)-sn-glycerol => 1,2,3-tri-(9Z-hexadecenoyl)-sn-glycerol + 1-(9Z-octadecenoyl)-sn-glycero-3-phospho-1D-myo-inositol (EC 2.3.1.158), no gene assigned.
- 1,2-di-(9Z-hexadecenoyl)-sn-glycero-3-phosphoethanolamine + 1,2-di-(9Z-hexadecenoyl)-sn-glycerol → 1-(9Z-hexadecenoyl)-sn-glycero-3-phosphoethanolamine + 1,2,3-tri-(9Z-hexadecenoyl)-sn-glycerol in the cytop. 1,2-di-(9Z-hexadecenoyl)-sn-glycerol + 1,2-di-(9Z-hexadecenoyl)-sn-glycero-3-phosphoethanolamine => 1-(9Z-hexadecenoyl)-sn-glycero-3-phosphoethanolamine + 1,2,3-tri-(9Z-hexadecenoyl)-sn-glycerol (EC 2.3.1.158), no gene assigned.
- 1-(9Z,12Z-octadecadienoyl)-2-(9Z-hexadecenoyl)-sn-glycero-3-phospho-(1'-sn-glycerol) + 1,2-di-(9Z-hexadecenoyl)-sn-glycerol → 1-(9Z,12Z-octadecadienoyl)-sn-glycero-3-phospho-(1'-sn-glycerol) + 1,2,3-tri-(9Z-hexadecenoyl)-sn-glycerol in the cytop. 1,2-di-(9Z-hexadecenoyl)-sn-glycerol + 1-(9Z,12Z-octadecadienoyl)-2-(9Z-hexadecenoyl)-sn-glycero-3-phospho-(1'-sn-glycerol) => 1,2,3-tri-(9Z-hexadecenoyl)-sn-glycerol + 1-(9Z,12Z-octadecadienoyl)-sn-glycero-3-phospho-(1'-sn-glycerol) (EC 2.3.1.158), no gene assigned.
- 1-(9Z,12Z-octadecadienoyl)-2-(9Z-hexadecenoyl)-sn-glycero-3-phospho-(1'-sn-glycerol) + CoA ⇌ 1-(9Z,12Z-octadecadienoyl)-sn-glycero-3-phospho-(1'-sn-glycerol) + Palmitoleoyl-CoA in the cytop. CoA + 1-(9Z,12Z-octadecadienoyl)-2-(9Z-hexadecenoyl)-sn-glycero-3-phospho-(1'-sn-glycerol) => 1-(9Z,12Z-octadecadienoyl)-sn-glycero-3-phospho-(1'-sn-glycerol) + Palmitoleoyl-CoA (EC 2.3.1.23), no gene assigned.
- 1-(9Z-octadecenoyl)-sn-glycero-3-phosphate + Palmitoleoyl-CoA → 1-(9Z-octadecenoyl)-2-(9Z-hexadecenoyl)-sn-glycero-3-phosphate + CoA in the cytop. Palmitoleoyl-CoA + 1-(9Z-octadecenoyl)-sn-glycero-3-phosphate  => CoA + 1-(9Z-octadecenoyl)-2-(9Z-hexadecenoyl)-sn-glycero-3-phosphate (EC 2.3.1.51), no gene assigned.
- 1-(9Z,12Z,15Z-octadecatrienoyl)-2-(9Z-hexadecenoyl)-sn-glycero-3-phosphocholine + CoA ⇌ 1-(9Z,12Z,15Z-octadecatrienoyl)-sn-glycero-3-phosphocholine + Palmitoleoyl-CoA in the cytop. 1-(9Z,12Z,15Z-octadecatrienoyl)-2-(9Z-hexadecenoyl)-sn-glycero-3-phosphocholine + CoA => 1-(9Z,12Z,15Z-octadecatrienoyl)-sn-glycero-3-phosphocholine + Palmitoleoyl-CoA (EC 2.3.1.23), no gene assigned.
- 1-(9Z,12Z,15Z-octadecatrienoyl)-2-(9Z-octadecenoyl)-sn-glycero-3-phosphocholine + CoA ⇌ Oleoyl-CoA + 1-(9Z,12Z,15Z-octadecatrienoyl)-sn-glycero-3-phosphocholine in the cytop. CoA + 1-(9Z,12Z,15Z-octadecatrienoyl)-2-(9Z-octadecenoyl)-sn-glycero-3-phosphocholine => 1-(9Z,12Z,15Z-octadecatrienoyl)-sn-glycero-3-phosphocholine + Oleoyl-CoA (EC 2.3.1.23), no gene assigned.
- 1,2-di-(9Z,12Z,15Z-octadecatrienoyl)-sn-glycero-3-phosphocholine + CoA ⇌ 1-(9Z,12Z,15Z-octadecatrienoyl)-sn-glycero-3-phosphocholine + (9Z,12Z,15Z)-Octadecatrienoyl-CoA in the cytop. 1,2-di-(9Z,12Z,15Z-octadecatrienoyl)-sn-glycero-3-phosphocholine + CoA => 1-(9Z,12Z,15Z-octadecatrienoyl)-sn-glycero-3-phosphocholine + (9Z,12Z,15Z)-Octadecatrienoyl-CoA (EC 2.3.1.23), no gene assigned.
- 1-(5Z,8Z,11Z,14Z-eicosatetraenoyl)-2-(9Z,12Z,15Z-octadecatrienoyl)-sn-glycerol + (9Z,12Z,15Z)-Octadecatrienoyl-CoA → 1,2-di-(9Z,12Z,15Z-octadecatrienoyl)-3-(5Z,8Z,11Z,14Z-eicosatetraenoyl)-sn-glycerol + CoA in the cytop. 1,2-Diacyl-sn-glycerol + Acyl-CoA => CoA + Triacylglycerol (EC 2.3.1.20), no gene assigned.
- H2O + 1,2-di-(9Z,12Z,15Z-octadecatrienoyl)-3-(5Z,8Z,11Z,14Z-eicosatetraenoyl)-sn-glycerol → Arachidonate + H+ + 1,2-di-(9Z,12Z,15Z-octadecatrienoyl)-sn-glycerol in the cytop. 1,2-di-(9Z,12Z,15Z-octadecatrienoyl)-3-(5Z,8Z,11Z,14Z-eicosatetraenoyl)-sn-glycerol (lip) + H2O (cytop) => 1,2-di-(9Z,12Z,15Z-octadecatrienoyl)-sn-glycerol (lip) + H+ (cytop) + Arachidonate (cytop) (EC 3.1.1.3), no gene assigned.
- Linoleoyl-CoA + 1,2-di-(9Z,12Z,15Z-octadecatrienoyl)-sn-glycerol → 1,2-di-(9Z,12Z,15Z-octadecatrienoyl)-3-(9Z,12Z-octadecadienoyl)-sn-glycerol + CoA in the cytop. 1,2-di-(9Z,12Z,15Z-octadecatrienoyl)-sn-glycerol + Linoleoyl-CoA => 1,2-di-(9Z,12Z,15Z-octadecatrienoyl)-3-(9Z,12Z-octadecadienoyl)-sn-glycerol + CoA, no gene assigned.
- H2O + 1,2-di-(9Z,12Z,15Z-octadecatrienoyl)-3-(9Z,12Z-octadecadienoyl)-sn-glycerol → Linoleate + H+ + 1,2-di-(9Z,12Z,15Z-octadecatrienoyl)-sn-glycerol in the cytop. 1,2-di-(9Z,12Z,15Z-octadecatrienoyl)-3-(9Z,12Z-octadecadienoyl)-sn-glycerol (lip) + H2O (cytop) => 1,2-di-(9Z,12Z,15Z-octadecatrienoyl)-sn-glycerol (lip) + H+ (cytop) + Linoleate (cytop) (EC 3.1.1.3), no gene assigned.
- 8,11,14-Eicosatrienoyl-CoA + 1,2-di-(9Z,12Z,15Z-octadecatrienoyl)-sn-glycerol → 1,2-di-(9Z,12Z,15Z-octadecatrienoyl)-3-(8Z,11Z,14Z-eicosatrienoyl)-sn-glycerol + CoA in the cytop. 1,2-di-(9Z,12Z,15Z-octadecatrienoyl)-sn-glycerol + 8,11,14-Eicosatrienoyl-CoA => 1,2-di-(9Z,12Z,15Z-octadecatrienoyl)-3-(8Z,11Z,14Z-eicosatrienoyl)-sn-glycerol + CoA (EC 2.3.1.51), no gene assigned.
- 1,2-di-(9Z,12Z,15Z-octadecatrienoyl)-3-(8Z,11Z,14Z-eicosatrienoyl)-sn-glycerol + Oxygen + 2 H+ + 2 Ferrocytochrome b5 → 1,2-di-(9Z,12Z,15Z-octadecatrienoyl)-3-(5Z,8Z,11Z,14Z-eicosatetraenoyl)-sn-glycerol + 2 H2O + 2 Ferricytochrome b5 in the cytop. Oxygen + 1,2-di-(9Z,12Z,15Z-octadecatrienoyl)-3-(8Z,11Z,14Z-eicosatrienoyl)-sn-glycerol + 2 H+ + 2 Ferrocytochrome b5 => 1,2-di-(9Z,12Z,15Z-octadecatrienoyl)-3-(5Z,8Z,11Z,14Z-eicosatetraenoyl)-sn-glycerol + 2 H2O + 2 Ferricytochrome b5 (EC 1.14.19.30), no gene assigned.
- 2-(9Z-hexadecenoyl)-sn-glycero-3-phospho-(1'-sn-glycerol) + (9Z,12Z,15Z)-Octadecatrienoyl-CoA → 1-(9Z,12Z,15Z-octadecatrienoyl)-2-(9Z-hexadecenoyl)-sn-glycero-3-phospho-(1'-sn-glycerol) + CoA in the cytop. (9Z,12Z,15Z)-Octadecatrienoyl-CoA + 2-(9Z-hexadecenoyl)-sn-glycero-3-phospho-(1'-sn-glycerol) => CoA + 1-(9Z,12Z,15Z-octadecatrienoyl)-2-(9Z-hexadecenoyl)-sn-glycero-3-phospho-(1'-sn-glycerol) (EC 2.3.1.22), no gene assigned.
- 1-(9Z,12Z,15Z-octadecatrienoyl)-2-(9Z-hexadecenoyl)-sn-glycero-3-phospho-(1'-sn-glycerol) + 1,2-di-(9Z-hexadecenoyl)-sn-glycerol → 1-(9Z,12Z,15Z-octadecatrienoyl)-sn-glycero-3-phospho-(1'-sn-glycerol) + 1,2,3-tri-(9Z-hexadecenoyl)-sn-glycerol in the cytop. 1,2-di-(9Z-hexadecenoyl)-sn-glycerol + 1-(9Z,12Z,15Z-octadecatrienoyl)-2-(9Z-hexadecenoyl)-sn-glycero-3-phospho-(1'-sn-glycerol) => 1,2,3-tri-(9Z-hexadecenoyl)-sn-glycerol + 1-(9Z,12Z,15Z-octadecatrienoyl)-sn-glycero-3-phospho-(1'-sn-glycerol) (EC 2.3.1.158), no gene assigned.
- 1-(9Z,12Z,15Z-octadecatrienoyl)-2-(9Z-hexadecenoyl)-sn-glycero-3-phospho-(1'-sn-glycerol) + CoA ⇌ Palmitoleoyl-CoA + 1-(9Z,12Z,15Z-octadecatrienoyl)-sn-glycero-3-phospho-(1'-sn-glycerol) in the cytop. CoA + 1-(9Z,12Z,15Z-octadecatrienoyl)-2-(9Z-hexadecenoyl)-sn-glycero-3-phospho-(1'-sn-glycerol) => 1-(9Z,12Z,15Z-octadecatrienoyl)-sn-glycero-3-phospho-(1'-sn-glycerol) + Palmitoleoyl-CoA (EC 2.3.1.23), no gene assigned.
- 1-(9Z-octadecenoyl)-2-(9Z-hexadecenoyl)-sn-glycero-3-phospho-(1'-sn-glycerol) + CoA ⇌ 1-(9Z-octadecenoyl)-sn-glycero-3-phospho-(1'-sn-glycerol) + Palmitoleoyl-CoA in the cytop. CoA + 1-(9Z-octadecenoyl)-2-(9Z-hexadecenoyl)-sn-glycero-3-phospho-(1'-sn-glycerol) => 1-(9Z-octadecenoyl)-sn-glycero-3-phospho-(1'-sn-glycerol) + Palmitoleoyl-CoA (EC 2.3.1.23), no gene assigned.
- Palmitoleoyl-CoA + 1-(9Z,12Z-octadecadienoyl)-sn-glycero-3-phosphate → 1-(9Z,12Z-octadecadienoyl)-2-(9Z-hexadecenoyl)-sn-glycero-3-phosphate + CoA in the cytop. 1-(9Z,12Z-octadecadienoyl)-sn-glycero-3-phosphate + Palmitoleoyl-CoA => CoA + 1-(9Z,12Z-octadecadienoyl)-2-(9Z-hexadecenoyl)-sn-glycero-3-phosphate (EC 2.3.1.51), no gene assigned.
- 1,2-di-(9Z-hexadecenoyl)-sn-glycerol + Palmitoleoyl-CoA → 1,2,3-tri-(9Z-hexadecenoyl)-sn-glycerol + CoA in the cytop. 1,2-Diacyl-sn-glycerol + Acyl-CoA => CoA + Triacylglycerol (EC 2.3.1.20), no gene assigned.
- CoA + 1-octadecanoyl-2-(9Z,12Z,15Z-octadecatrienoyl)-sn-glycero-3-phosphoethanolamine ⇌ 1-octadecanoyl-sn-glycero-3-phosphoethanolamine + (9Z,12Z,15Z)-Octadecatrienoyl-CoA in the cytop. CoA + 1-octadecanoyl-2-(9Z,12Z,15Z-octadecatrienoyl)-sn-glycero-3-phosphoethanolamine => (9Z,12Z,15Z)-Octadecatrienoyl-CoA + 1-octadecanoyl-sn-glycero-3-phosphoethanolamine (EC 2.3.1.23), no gene assigned.
- 1-octadecanoyl-2-(9Z,12Z-octadecadienoyl)-sn-glycero-3-phosphoethanolamine + CoA ⇌ 1-octadecanoyl-sn-glycero-3-phosphoethanolamine + Linoleoyl-CoA in the cytop. CoA + 1-octadecanoyl-2-(9Z,12Z-octadecadienoyl)-sn-glycero-3-phosphoethanolamine => 1-octadecanoyl-sn-glycero-3-phosphoethanolamine + Linoleoyl-CoA (EC 2.3.1.23), no gene assigned.
- CoA + 1-octadecanoyl-2-(9Z,12Z-octadecadienoyl)-sn-glycero-3-phosphocholine ⇌ 1-octadecanoyl-sn-glycero-3-phosphocholine + Linoleoyl-CoA in the cytop. CoA + 1-octadecanoyl-2-(9Z,12Z-octadecadienoyl)-sn-glycero-3-phosphocholine => 1-octadecanoyl-sn-glycero-3-phosphocholine + Linoleoyl-CoA (EC 2.3.1.23), no gene assigned.
- CoA + 1-octadecanoyl-2-(9Z,12Z,15Z-octadecatrienoyl)-sn-glycero-3-phosphocholine ⇌ 1-octadecanoyl-sn-glycero-3-phosphocholine + (9Z,12Z,15Z)-Octadecatrienoyl-CoA in the cytop. 1,2-di-(9Z,12Z-octadecadienoyl)-sn-glycero-3-phospho-1D-myo-inositol + 1-(9Z,12Z-octadecadienoyl)-2-(4Z,7Z,10Z,13Z-hexadecatetraenoyl)-sn-glycerol => 1-(9Z,12Z-octadecadienoyl)-2-(4Z,7Z,10Z,13Z-hexadecatetraenoyl)-3-(9Z,12Z-octadecadienoyl)-sn-glycerol (EC 2.3.1.23), no gene assigned.
- CoA + 1,2-dioctadecanoyl-sn-glycero-3-phosphocholine ⇌ 1-octadecanoyl-sn-glycero-3-phosphocholine + Stearoyl-CoA in the cytop. CoA + 1,2-dioctadecanoyl-sn-glycero-3-phosphocholine => 1-octadecanoyl-sn-glycero-3-phosphocholine + Stearoyl-CoA (EC 2.3.1.23), no gene assigned.
- 2-(9Z,12Z-octadecadienoyl)-sn-glycero-3-phosphocholine + Stearoyl-CoA → CoA + 1-octadecanoyl-2-(9Z,12Z-octadecadienoyl)-sn-glycero-3-phosphocholine in the cytop. 2-(9Z,12Z-octadecadienoyl)-sn-glycero-3-phosphocholine + Stearoyl-CoA => CoA + 1-octadecanoyl-2-(9Z,12Z-octadecadienoyl)-sn-glycero-3-phosphocholine (EC 2.3.1.22), no gene assigned.